# Alanine, aspartate and glutamate metabolism - Sinorhizobium meliloti Rm41
KEGG pathway smi00250
Organism: Sinorhizobium meliloti Rm41 (Prokaryotes > Bacteria > Alphaproteobacteria > Sinorhizobium)
Genes are placed on KEGG's reference pathway by orthology. The organism may not use every step.
Class: Metabolism > Amino acid metabolism

GABA (gamma-Aminobutyrate) shunt (module M00027, partly present):
1) L-Glutamate => 4-Aminobutanoate. Reaction R00261. No gene is listed for this step.
2) 4-Aminobutanoate <=> Succinate semialdehyde. 4-Aminobutanoate + 2-Oxoglutarate <=> Succinate semialdehyde + L-Glutamate (R01648, EC 2.6.1.19). Catalysed by 4-aminobutyrate aminotransferase: puuE (BN406_05806). Alternatively: 4-Aminobutanoate + Pyruvate <=> Succinate semialdehyde + L-Alanine (R10178, EC 2.6.1.96). Catalysed by 4-aminobutyrate---pyruvate transaminase: GABA-TP3 (BN406_04030), GABA-TP3 (BN406_06293).
3) Succinate semialdehyde => Succinate. Succinate semialdehyde + NAD+ + H2O <=> Succinate + NADH + H+ (R00713, EC 1.2.1.16). Catalysed by succinate-semialdehyde dehydrogenase / glutarate-semialdehyde dehydrogenase: gabD (BN406_03150), gabD1 (BN406_04033), gabD3 (BN406_04224), gabD5 (BN406_04759), gabD7 (BN406_04937), gabD1 (BN406_05807), BN406_06294, gabD (BN406_06688). Alternatively: Succinate semialdehyde + NADP+ + H2O <=> Succinate + NADPH + H+ (R00714, EC 1.2.1.16, 1.2.1.79). Catalysed by succinate-semialdehyde dehydrogenase / glutarate-semialdehyde dehydrogenase: gabD, gabD1, gabD3, gabD5, gabD7, BN406_06294.

Further reactions:
L-Glutamate <=> Ammonia + 2-Oxoglutarate. L-Glutamate + NAD+ + H2O <=> 2-Oxoglutarate + Ammonia + NADH + H+ (R00243, EC 1.4.1.2). Catalysed by glutamate dehydrogenase: BN406_03115.
L-Glutamate <=> Ammonia + 2-Oxoglutarate. L-Glutamate + NADP+ + H2O <=> 2-Oxoglutarate + Ammonia + NADPH + H+ (R00248, EC 1.4.1.13, 1.4.1.4). Catalysed by glutamate dehydrogenase (NADP+): gdhA (BN406_04955); glutamate synthase (NADPH) large chain: gltB (BN406_02669); glutamate synthase (NADPH) small chain: BN406_02668.
L-Glutamine + 2-Oxoglutarate => L-Glutamate. 2 L-Glutamate + NADP+ <=> L-Glutamine + 2-Oxoglutarate + NADPH + H+ (R00114, EC 1.4.1.13). Catalysed by glutamate synthase (NADPH) large chain: gltB; glutamate synthase (NADPH) small chain: BN406_02668.
L-Glutamate => L-Glutamine. ATP + L-Glutamate + Ammonia <=> ADP + Orthophosphate + L-Glutamine (R00253, EC 6.3.1.2). Catalysed by glutamine synthetase: BN406_00321, glnA (BN406_01379), BN406_02037, BN406_02355, BN406_02429, glnT (BN406_03224), glnII (BN406_05261).
L-Glutamine => Ammonia + L-Glutamate. L-Glutamine + H2O <=> L-Glutamate + Ammonia (R00256, EC 3.5.1.2, 6.3.5.5). Catalysed by glutaminase: glsA (BN406_01519); carbamoyl-phosphate synthase large subunit: carB (BN406_01309), BN406_05921; carbamoyl-phosphate synthase small subunit: carA (BN406_02171); phosphoribosylformylglycinamidine synthase subunit PurQ / glutaminase: purQ (BN406_01507).
L-Glutamine => Carbamoyl phosphate. 2 ATP + L-Glutamine + HCO3- + H2O <=> 2 ADP + Orthophosphate + L-Glutamate + Carbamoyl phosphate (R00575, EC 6.3.5.5). Catalysed by carbamoyl-phosphate synthase large subunit: carB, BN406_05921; carbamoyl-phosphate synthase small subunit: carA.
L-Glutamine => D-Glucosamine 6-phosphate. L-Glutamine + D-Fructose 6-phosphate <=> L-Glutamate + D-Glucosamine 6-phosphate (R00768, EC 2.6.1.16). Catalysed by glutamine---fructose-6-phosphate transaminase (isomerizing): glmS (BN406_01408), BN406_03332, glmS (BN406_04280).
L-Glutamine => 5-Phosphoribosylamine. 5-Phosphoribosylamine + Diphosphate + L-Glutamate <=> L-Glutamine + 5-Phospho-alpha-D-ribose 1-diphosphate + H2O (R01072, EC 2.4.2.14). Catalysed by amidophosphoribosyltransferase: purF (BN406_00860).
(S)-1-Pyrroline-5-carboxylate <=> L-Glutamate. (S)-1-Pyrroline-5-carboxylate + NAD+ + 2 H2O <=> L-Glutamate + NADH + H+ (R00707, EC 1.2.1.88). Catalysed by RHH-type transcriptional regulator, proline utilization regulon repressor / proline dehydrogenase / delta 1-pyrroline-5-carboxylate dehydrogenase: putA (BN406_00114).
(S)-1-Pyrroline-5-carboxylate <=> L-Glutamate. (S)-1-Pyrroline-5-carboxylate + NADP+ + 2 H2O <=> L-Glutamate + NADPH + H+ (R00708, EC 1.2.1.88). Catalysed by RHH-type transcriptional regulator, proline utilization regulon repressor / proline dehydrogenase / delta 1-pyrroline-5-carboxylate dehydrogenase: putA.
Pyruvate => L-Alanine. L-Alanine + NAD+ + H2O <=> Pyruvate + Ammonia + NADH + H+ (R00396, EC 1.4.1.1). Catalysed by alanine dehydrogenase: ald (BN406_01362).
L-Alanine => Pyruvate. L-Alanine + Glyoxylate <=> Pyruvate + Glycine (R00369, EC 2.6.1.44). Catalysed by alanine-glyoxylate transaminase / serine-glyoxylate transaminase / serine-pyruvate transaminase: BN406_03708, Agxt (BN406_04551).
L-Aspartate <=> Oxaloacetate. L-Aspartate + 2-Oxoglutarate <=> Oxaloacetate + L-Glutamate (R00355, EC 2.6.1.1). Catalysed by aspartate aminotransferase: aatA (BN406_02175), aatB (BN406_03087), aatB (BN406_03964).
L-Aspartate => Oxaloacetate. L-Aspartate + H2O + Oxygen <=> Oxaloacetate + Ammonia + Hydrogen peroxide (R00357, EC 1.4.3.16). Catalysed by L-aspartate oxidase: nadB (BN406_00830).
L-Aspartate <=> D-Aspartate (R00491, EC 5.1.1.13). Catalysed by aspartate racemase: BN406_01902.
L-Aspartate <=> L-Asparagine. ATP + L-Aspartate + L-Glutamine + H2O <=> AMP + Diphosphate + L-Asparagine + L-Glutamate (R00578, EC 6.3.5.4). Catalysed by asparagine synthase (glutamine-hydrolysing): BN406_05340, asnO (BN406_06204).
L-Aspartate => N6-(1,2-Dicarboxyethyl)-AMP. GTP + IMP + L-Aspartate <=> GDP + Orthophosphate + N6-(1,2-Dicarboxyethyl)-AMP (R01135, EC 6.3.4.4). Catalysed by adenylosuccinate synthase: purA (BN406_02585).
N6-(1,2-Dicarboxyethyl)-AMP => Fumarate. N6-(1,2-Dicarboxyethyl)-AMP <=> Fumarate + AMP (R01083, EC 4.3.2.2). Catalysed by adenylosuccinate lyase: purB (BN406_01500).
L-Aspartate => N-Carbamoyl-L-aspartate. Carbamoyl phosphate + L-Aspartate <=> Orthophosphate + N-Carbamoyl-L-aspartate (R01397, EC 2.1.3.2). Catalysed by aspartate carbamoyltransferase catalytic subunit: pyrB (BN406_01038).
L-Aspartate => N-(L-Arginino)succinate. ATP + L-Citrulline + L-Aspartate <=> AMP + Diphosphate + N-(L-Arginino)succinate (R01954, EC 6.3.4.5). Catalysed by argininosuccinate synthase: argG (BN406_03010).
N-(L-Arginino)succinate => Fumarate. N-(L-Arginino)succinate <=> Fumarate + L-Arginine (R01086, EC 4.3.2.1). Catalysed by argininosuccinate lyase: argH1 (BN406_02505), argH2 (BN406_05976).

Other genes on the map:
BN406_02439: aminotransferase [K29020; EC 5.1.1.15]
